4-amino-2-methyl-5-diphosphomethylpyrimidine biosynthesis in an organism or community that the file does not name
Subsystem of GCA_000018045.1 (dienerlab/2026_strain_course), a genome-scale metabolic model of an organism or community that the file does not name. It holds 3 reactions and 2 genes.

- H2O + NAD + AIR => 4 H+ + NADH + 2 Formate + 4-Amino-5-phosphomethyl-2-methylpyrimidine in the cytosol. 4-amino-2-methyl-5-phosphomethylpyrimidine synthetase (EC 4.1.99.17), encoded by CP000822_1_2491.
- H+ + ATP + 4-Amino-5-phosphomethyl-2-methylpyrimidine <=> ADP + 4-Amino-2-methyl-5-diphosphomethylpyrimidine in the cytosol. ATP:4-amino-2-methyl-5-phosphomethylpyrimidine phosphotransferase (EC 2.7.4.7), encoded by CP000822_1_570.
- S-Adenosyl-L-methionine + AIR => 2 H+ + L-Methionine + Formate + 4-Amino-5-phosphomethyl-2-methylpyrimidine + 5'-Deoxyadenosine + CO in the cytosol. thiC (gene name) (EC 4.1.99.17), encoded by CP000822_1_2491.